One subsystem of eco_Lim_v2 (matthewmoore1/Limonene-Project), a genome-scale metabolic model of Escherichia coli str. K-12 substr. MG1655: 268 reactions and 7 genes (part 1 of 2).
The model file names no subsystems; reactions are grouped by the subsystem or pathway that their identifiers have in BiGG, VMH, KEGG or MetaCyc, so a group may be only a fragment of its pathway.

reaction | equation | compartment | EC | gene rule | PMID
(R)-Propane-1,2-diol transport via diffusion (extracellular to periplasm) | (R)-Propane-1,2-diol [extracellular] <-> (R)-Propane-1,2-diol [periplasm] | several | - | phoE [b0241] or ompF [b0929] or ompN [b1377] or ompC [b2215] | -
(S)-Propane-1,2-diol transport via diffusion (extracellular to periplasm) | (S)-Propane-1,2-diol [extracellular] <-> (S)-Propane-1,2-diol [periplasm] | several | - | phoE [b0241] or ompF [b0929] or ompN [b1377] or ompC [b2215] | -
23cAMP transport via diffusion (extracellular to periplasm) | 2',3'-Cyclic AMP [extracellular] <-> 2',3'-Cyclic AMP [periplasm] | several | - | phoE [b0241] or ompF [b0929] or ompN [b1377] or ompC [b2215] | -
23cCMP transport via diffusion (extracellular to periplasm) | 2',3'-Cyclic CMP [extracellular] <-> 2',3'-Cyclic CMP [periplasm] | several | - | phoE [b0241] or ompF [b0929] or ompN [b1377] or ompC [b2215] | -
23cGMP transport via diffusion (extracellular to periplasm) | 2',3'-Cyclic GMP [extracellular] <-> 2',3'-Cyclic GMP [periplasm] | several | - | phoE [b0241] or ompF [b0929] or ompN [b1377] or ompC [b2215] | -
23cUMP transport via diffusion (extracellular to periplasm) | 2',3'-Cyclic UMP [extracellular] <-> 2',3'-Cyclic UMP [periplasm] | several | - | phoE [b0241] or ompF [b0929] or ompN [b1377] or ompC [b2215] | -
2,3-diaminopropionate transport via diffusion | 2,3-diaminopropionate [extracellular] <-> 2,3-diaminopropionate [periplasm] | several | - | phoE [b0241] or ompF [b0929] or ompN [b1377] or ompC [b2215] | -
meso-2,6-Diaminoheptanedioate transport via diffusion (extracellular to periplasm) | meso-2,6-Diaminoheptanedioate [extracellular] <-> meso-2,6-Diaminoheptanedioate [periplasm] | several | - | phoE [b0241] or ompF [b0929] or ompN [b1377] or ompC [b2215] | -
dihydroxyphenylacetaldehyde transport via diffusion (extracellular to periplasm) | 3,4-Dihydroxyphenylacetaldehyde [extracellular] <-> 3,4-Dihydroxyphenylacetaldehyde [periplasm] | several | - | phoE [b0241] or ompF [b0929] or ompN [b1377] or ompC [b2215] | -
3AMP transport via diffusion (extracellular to periplasm) | 3'-AMP [extracellular] <-> 3'-AMP [periplasm] | several | - | phoE [b0241] or ompF [b0929] or ompN [b1377] or ompC [b2215] | -
3CMP transport via diffusion (extracellular to periplasm) | 3'-cmp [extracellular] <-> 3'-cmp [periplasm] | several | - | phoE [b0241] or ompF [b0929] or ompN [b1377] or ompC [b2215] | -
3GMP transport via diffusion (extracellular to periplasm) | 3'-GMP [extracellular] <-> 3'-GMP [periplasm] | several | - | ompF [b0929] or ompN [b1377] or ompC [b2215] or phoE [b0241] | -
3-hydroxypropionate transport via diffusion (extracellular to periplasm) | 3-Hydroxypropanoate [extracellular] <-> 3-Hydroxypropanoate [periplasm] | several | - | ompN [b1377] or ompF [b0929] or ompC [b2215] or phoE [b0241] | -
LalaDgluMdap (tripeptide) transport via diffusion (extracellular to periplasm) | L-alanine-D-glutamate-meso-2,6-diaminoheptanedioate [extracellular] <-> L-alanine-D-glutamate-meso-2,6-diaminoheptanedioate [periplasm] | several | - | phoE [b0241] or ompF [b0929] or ompN [b1377] or ompC [b2215] | -
3UMP transport via diffusion (extracellular to periplasm) | 3'-UMP [extracellular] <-> 3'-UMP [periplasm] | several | - | phoE [b0241] or ompF [b0929] or ompN [b1377] or ompC [b2215] | -
4-hydroxyphenylacetaldehyde transport via diffusion (extracellular to periplasm) | 4-Hydroxyphenylacetaldehyde [extracellular] <-> 4-Hydroxyphenylacetaldehyde [periplasm] | several | - | phoE [b0241] or ompF [b0929] or ompN [b1377] or ompC [b2215] | -
LalaDgluMdapDala (pentapeptide) transport via diffusion (extracellular to periplasm) | L-alanine-D-glutamate-meso-2,6-diaminoheptanedioate-D-alanine [extracellular] <-> L-alanine-D-glutamate-meso-2,6-diaminoheptanedioate-D-alanine [periplasm] | several | - | phoE [b0241] or ompF [b0929] or ompN [b1377] or ompC [b2215] | -
5-Dehydro-D-gluconate transport via diffusion (extracellular to periplasm) | 5-Dehydro-D-gluconate [extracellular] <-> 5-Dehydro-D-gluconate [periplasm] | several | - | phoE [b0241] or ompF [b0929] or ompC [b2215] or ompN [b1377] | -
5-Methylthio-D-ribose transport via proton diffusion (extracellular to periplasm) | 5-Methylthio-D-ribose [extracellular] <-> 5-Methylthio-D-ribose [periplasm] | several | - | ompN [b1377] or ompF [b0929] or ompC [b2215] or phoE [b0241] | -
4-aminobutyrate transport via diffusion (extracellular to periplasm) | 4-Aminobutanoate [extracellular] <-> 4-Aminobutanoate [periplasm] | several | - | phoE [b0241] or ompF [b0929] or ompN [b1377] or ompC [b2215] | -
acetoacetate transport via diffusion (extracellular to periplasm) | Acetoacetate [extracellular] <-> Acetoacetate [periplasm] | several | - | phoE [b0241] or ompF [b0929] or ompN [b1377] or ompC [b2215] | -
acetaldehyde transport via diffusion (extracellular to periplasm) | Acetaldehyde [extracellular] <-> Acetaldehyde [periplasm] | several | - | phoE [b0241] or ompF [b0929] or ompN [b1377] or ompC [b2215] | -
N-acetyl-D-galactosamine 1-phosphate transport via diffusion (extracellular to periplasm) | N-Acetyl-D-galactosamine 1-phosphate [extracellular] <-> N-Acetyl-D-galactosamine 1-phosphate [periplasm] | several | - | phoE [b0241] or ompF [b0929] or ompN [b1377] or ompC [b2215] | -
N-acetyl-D-galactosamine transport via diffusion (extracellular to periplasm) | N-Acetyl-D-galactosamine [extracellular] <-> N-Acetyl-D-galactosamine [periplasm] | several | - | phoE [b0241] or ompF [b0929] or ompN [b1377] or ompC [b2215] | -
N-acetyl-D-glucosamine 1-phosphate transport via diffusion (extracellular to periplasm) | N-Acetyl-D-glucosamine 1-phosphate [extracellular] <-> N-Acetyl-D-glucosamine 1-phosphate [periplasm] | several | - | phoE [b0241] or ompF [b0929] or ompN [b1377] or ompC [b2215] | -
N-Acetyl-D-glucosamine transport via diffusion (extracellular to periplasm) | N-Acetyl-D-glucosamine [extracellular] <-> N-Acetyl-D-glucosamine [periplasm] | several | - | phoE [b0241] or ompF [b0929] or ompN [b1377] or ompC [b2215] | -
N-acetyl-D-mannosamine transport via diffusion (extracellular to periplasm) | N-Acetyl-D-mannosamine [extracellular] <-> N-Acetyl-D-mannosamine [periplasm] | several | - | phoE [b0241] or ompF [b0929] or ompN [b1377] or ompC [b2215] | -
N-acetylmuramate transport via diffusion (extracellular to periplasm) | N-Acetylmuramate [extracellular] -> N-Acetylmuramate [periplasm] | several | - | phoE [b0241] or ompF [b0929] or ompN [b1377] or ompC [b2215] | -
O-Acetyl-L-serine transport via diffusion (extracellular to periplasm) | O-Acetyl-L-serine [extracellular] <-> O-Acetyl-L-serine [periplasm] | several | - | ompN [b1377] or ompC [b2215] or phoE [b0241] or ompF [b0929] | -
Acetate transport via diffusion (extracellular to periplasm) | Acetate [extracellular] <-> Acetate [periplasm] | several | - | phoE [b0241] or ompF [b0929] or ompN [b1377] or ompC [b2215] | -
adenine transport via diffusion (extracellular to periplasm) | Adenine [extracellular] <-> Adenine [periplasm] | several | - | phoE [b0241] or ompF [b0929] or ompN [b1377] or ompC [b2215] | -
agmatine transport via diffusion (extracellular to periplasm) | Agmatine [extracellular] <-> Agmatine [periplasm] | several | - | phoE [b0241] or ompF [b0929] or ompN [b1377] or ompC [b2215] | -
alpha-ketoglutarate transport via diffusion (extracellular to periplasm) | 2-Oxoglutarate [extracellular] <-> 2-Oxoglutarate [periplasm] | several | - | phoE [b0241] or ompF [b0929] or ompN [b1377] or ompC [b2215] | -
D-alanyl-D-alanine (DalaDala) transport via diffusion (extracellular to periplasm) | D-Alanyl-D-alanine [extracellular] <-> D-Alanyl-D-alanine [periplasm] | several | - | phoE [b0241] or ompF [b0929] or ompN [b1377] or ompC [b2215] | -
L-alanine transport via diffusion (extracellular to periplasm) | L-Alanine [extracellular] <-> L-Alanine [periplasm] | several | - | phoE [b0241] or ompF [b0929] or ompN [b1377] or ompC [b2215] | -
allantoin transport via diffusion (extracellular to periplasm) | Allantoin [extracellular] <-> Allantoin [periplasm] | several | - | phoE [b0241] or ompF [b0929] or ompN [b1377] or ompC [b2215] | -
Allose transport via diffusion (extracellular to periplasm) | D-Allose [extracellular] <-> D-Allose [periplasm] | several | - | phoE [b0241] or ompF [b0929] or ompN [b1377] or ompC [b2215] | -
AMP transport via diffusion (extracellular to periplasm) | AMP [extracellular] <-> AMP [periplasm] | several | - | ompC [b2215] or ompF [b0929] or ompN [b1377] or phoE [b0241] | -
GlcNAc-anhMurNAc transport via diffusion (extracellular to periplasm) | N-Acetyl-D-glucosamine(anhydrous)N-Acetylmuramic acid [extracellular] <-> N-Acetyl-D-glucosamine(anhydrous)N-Acetylmuramic acid [periplasm] | several | - | phoE [b0241] or ompF [b0929] or ompN [b1377] or ompC [b2215] | -
arbutin transport via diffusion (extracellular to periplasm) | Arbutin [extracellular] -> Arbutin [periplasm] | several | - | ompC [b2215] or ompN [b1377] or phoE [b0241] or ompF [b0929] | -
L-arabinose transport via diffusion (extracellular to periplasm) | L-Arabinose [extracellular] <-> L-Arabinose [periplasm] | several | - | phoE [b0241] or ompF [b0929] or ompN [b1377] or ompC [b2215] | -
L-arginine transport via diffusion (extracellular to periplasm) | L-Arginine [extracellular] <-> L-Arginine [periplasm] | several | - | phoE [b0241] or ompF [b0929] or ompN [b1377] or ompC [b2215] | -
L-ascorbate transport via diffusion (extracellular to periplasm) | L-Ascorbate [extracellular] <-> L-Ascorbate [periplasm] | several | - | phoE [b0241] or ompF [b0929] or ompN [b1377] or ompC [b2215] | -
L-asparagine transport via diffusion (extracellular to periplasm) | L-Asparagine [extracellular] <-> L-Asparagine [periplasm] | several | - | phoE [b0241] or ompF [b0929] or ompN [b1377] or ompC [b2215] | -
arsenite transport via diffusion (extracellular to periplasm) | arsenite [extracellular] <-> arsenite [periplasm] | several | - | phoE [b0241] or ompF [b0929] or ompN [b1377] or ompC [b2215] | -
L-aspartate transport via diffusion (extracellular to periplasm) | L-Aspartate [extracellular] <-> L-Aspartate [periplasm] | several | - | phoE [b0241] or ompF [b0929] or ompN [b1377] or ompC [b2215] | -
beta-alanine transport via diffusion (extracellular to periplasm) | beta-Alanine [extracellular] <-> beta-Alanine [periplasm] | several | - | phoE [b0241] or ompF [b0929] or ompN [b1377] or ompC [b2215] | -
Biotin transport via diffusion (extracellular to periplasm) | Biotin [extracellular] <-> Biotin [periplasm] | several | - | ompC [b2215] or ompN [b1377] or phoE [b0241] or ompF [b0929] | -
butanesulfonate transport via diffusion (extracellular to periplasm) | butanesulfonate [extracellular] <-> butanesulfonate [periplasm] | several | - | phoE [b0241] or ompF [b0929] or ompN [b1377] or ompC [b2215] | -
Butyrate transport via diffusion (extracellular to periplasm) | Butyrate (n-C4:0) [extracellular] <-> Butyrate (n-C4:0) [periplasm] | several | - | phoE [b0241] or ompF [b0929] or ompN [b1377] or ompC [b2215] | -
calcium (Ca+2) transport via diffusion (extracellular to periplasm) | Calcium [extracellular] <-> Calcium [periplasm] | several | 3.6.3.8 | phoE [b0241] or ompF [b0929] or ompN [b1377] or ompC [b2215] | -
cadmium (Cd+2) transport via diffusion (extracellular to periplasm) | Cadmium [extracellular] <-> Cadmium [periplasm] | several | - | phoE [b0241] or ompF [b0929] or ompN [b1377] or ompC [b2215] | -
L-Cysteinylglycine transport via diffusion (extracellular to periplasm) | Cys-Gly [extracellular] <-> Cys-Gly [periplasm] | several | - | phoE [b0241] or ompF [b0929] or ompN [b1377] or ompC [b2215] | -
choline transport via diffusion (extracellular to periplasm) | Choline [extracellular] <-> Choline [periplasm] | several | - | phoE [b0241] or ompF [b0929] or ompN [b1377] or ompC [b2215] | -
chitobiose transport via diffusion (extracellular to periplasm) | N,N'-diacetylchitobiose [extracellular] <-> N,N'-diacetylchitobiose [periplasm] | several | - | ompC [b2215] or ompF [b0929] or ompN [b1377] or phoE [b0241] | -
citrate transport via diffusion (extracellular to periplasm) | Citrate [extracellular] <-> Citrate [periplasm] | several | - | phoE [b0241] or ompF [b0929] or ompN [b1377] or ompC [b2215] | -
chloride (Cl-1) transport via diffusion (extracellular to periplasm) | Chloride [extracellular] <-> Chloride [periplasm] | several | - | phoE [b0241] or ompF [b0929] or ompN [b1377] or ompC [b2215] | -
CMP transport via diffusion (extracellular to periplasm) | CMP [extracellular] <-> CMP [periplasm] | several | - | phoE [b0241] or ompF [b0929] or ompN [b1377] or ompC [b2215] | -
Chloramphenicol transport via diffusion (extracellular to periplasm) | Chloramphenicol [extracellular] <-> Chloramphenicol [periplasm] | several | - | ompN [b1377] or ompC [b2215] or ompF [b0929] or phoE [b0241] | -
CO2 transport via diffusion (extracellular to periplasm) | CO2 [extracellular] <-> CO2 [periplasm] | several | - | phoE [b0241] or ompF [b0929] or ompN [b1377] or ompC [b2215] | -
cobalt (Co+2) transport via diffusion (extracellular to periplasm) | Co2+ [extracellular] <-> Co2+ [periplasm] | several | - | phoE [b0241] or ompF [b0929] or ompN [b1377] or ompC [b2215] | -
D-carnitine transport via diffusion (extracellular to periplasm) | D-Carnitine [extracellular] <-> D-Carnitine [periplasm] | several | - | ompN [b1377] or ompC [b2215] or ompF [b0929] or phoE [b0241] | -
L-carnitine transport via diffusion (extracellular to periplasm) | L-Carnitine [extracellular] <-> L-Carnitine [periplasm] | several | - | phoE [b0241] or ompF [b0929] or ompN [b1377] or ompC [b2215] | -
cytosine transport via diffusion (extracellular to periplasm) | Cytosine [extracellular] <-> Cytosine [periplasm] | several | - | phoE [b0241] or ompF [b0929] or ompN [b1377] or ompC [b2215] | -
copper (Cu+2) transport via diffusion (extracellular to periplasm) | Cu2+ [extracellular] <-> Cu2+ [periplasm] | several | - | ompC [b2215] or phoE [b0241] or ompF [b0929] or ompN [b1377] | -
copper (Cu+1) transport via diffusion (extracellular to periplasm) | Cu+ [extracellular] <-> Cu+ [periplasm] | several | - | phoE [b0241] or ompF [b0929] or ompN [b1377] or ompC [b2215] | -
Cyanide transport via diffusion (extracellular to periplasm) | Hydrogen cyanide [extracellular] <-> Hydrogen cyanide [periplasm] | several | - | phoE [b0241] or ompF [b0929] or ompN [b1377] or ompC [b2215] | -
Cyanate transport via diffusion (extracellular to periplasm) | Cyanate [extracellular] <-> Cyanate [periplasm] | several | - | phoE [b0241] or ompF [b0929] or ompN [b1377] or ompC [b2215] | -
D-cysteine transport via diffusion (extracellular to periplasm) | D-Cysteine [extracellular] <-> D-Cysteine [periplasm] | several | - | phoE [b0241] or ompF [b0929] or ompN [b1377] or ompC [b2215] | -
L-cysteine transport via diffusion (extracellular to periplasm) | L-Cysteine [extracellular] <-> L-Cysteine [periplasm] | several | - | phoE [b0241] or ompF [b0929] or ompN [b1377] or ompC [b2215] | -
cytidine transport via diffusion (extracellular to periplasm) | Cytidine [extracellular] <-> Cytidine [periplasm] | several | - | phoE [b0241] or ompF [b0929] or ompN [b1377] or ompC [b2215] | -
D-Alanine transport via diffusion (extracellular to periplasm) | D-Alanine [extracellular] <-> D-Alanine [periplasm] | several | - | phoE [b0241] or ompF [b0929] or ompN [b1377] or ompC [b2215] | -
dAMP transport via diffusion (extracellular to periplasm) | dAMP [extracellular] <-> dAMP [periplasm] | several | - | phoE [b0241] or ompF [b0929] or ompN [b1377] or ompC [b2215] | -
1,5-Diaminopentane transport via diffusion (extracellular to periplasm) | 1,5-Diaminopentane [extracellular] <-> 1,5-Diaminopentane [periplasm] | several | - | phoE [b0241] or ompF [b0929] or ompN [b1377] or ompC [b2215] | -
Decanoate transport via diffusion (extracellular to periplasm) | Decanoate (n-C10:0) [extracellular] <-> Decanoate (n-C10:0) [periplasm] | several | - | phoE [b0241] or ompF [b0929] or ompN [b1377] or ompC [b2215] | -
dCMP transport via diffusion (extracellular to periplasm) | dCMP [extracellular] <-> dCMP [periplasm] | several | - | phoE [b0241] or ompF [b0929] or ompN [b1377] or ompC [b2215] | -
2-dehydro-3-deoxy-D-gluconate transport via diffusion (extracellular to periplasm) | 2-Dehydro-3-deoxy-D-gluconate [extracellular] <-> 2-Dehydro-3-deoxy-D-gluconate [periplasm] | several | - | ompF [b0929] or ompN [b1377] or ompC [b2215] or phoE [b0241] | -
dGMP transport via diffusion (extracellular to periplasm) | dGMP [extracellular] <-> dGMP [periplasm] | several | - | phoE [b0241] or ompF [b0929] or ompN [b1377] or ompC [b2215] | -
deoxyguanosine transport via diffusion (extracellular to periplasm) | Deoxyguanosine [extracellular] <-> Deoxyguanosine [periplasm] | several | - | phoE [b0241] or ompF [b0929] or ompN [b1377] or ompC [b2215] | -
Dihydroxyacetone transport via diffusion (extracellular to periplasm) | Dihydroxyacetone [extracellular] <-> Dihydroxyacetone [periplasm] | several | - | phoE [b0241] or ompF [b0929] or ompN [b1377] or ompC [b2215] | -
dIMP transport via diffusion (extracellular to periplasm) | dIMP [extracellular] <-> dIMP [periplasm] | several | - | phoE [b0241] or ompF [b0929] or ompN [b1377] or ompC [b2215] | -
deoxyinosine transport via diffusion (extracellular to periplasm) | Deoxyinosine [extracellular] <-> Deoxyinosine [periplasm] | several | - | phoE [b0241] or ompF [b0929] or ompN [b1377] or ompC [b2215] | -
Dimethyl sulfoxide transport via diffusion (extracellular to periplasm) | Dimethyl sulfoxide [extracellular] <-> Dimethyl sulfoxide [periplasm] | several | - | phoE [b0241] or ompF [b0929] or ompN [b1377] or ompC [b2215] | -
Dimethyl sulfide transport via diffusion (extracellular to periplasm) | Dimethyl sulfide [extracellular] <-> Dimethyl sulfide [periplasm] | several | - | phoE [b0241] or ompF [b0929] or ompN [b1377] or ompC [b2215] | -
dopamine transport via diffusion (extracellular to periplasm) | Dopamine [extracellular] <-> Dopamine [periplasm] | several | - | phoE [b0241] or ompF [b0929] or ompN [b1377] or ompC [b2215] | -
Doxorubicin transport via diffusion (extracellular to periplasm) | doxorubicin [extracellular] <-> doxorubicin [periplasm] | several | - | ompN [b1377] or ompC [b2215] or ompF [b0929] or phoE [b0241] | -
D-serine transport via diffusion (extracellular to periplasm) | D-Serine [extracellular] <-> D-Serine [periplasm] | several | - | phoE [b0241] or ompF [b0929] or ompN [b1377] or ompC [b2215] | -
dTMP transport via diffusion (extracellular to periplasm) | dTMP [extracellular] <-> dTMP [periplasm] | several | - | phoE [b0241] or ompF [b0929] or ompN [b1377] or ompC [b2215] | -
dUMP transport via diffusion (extracellular to periplasm) | dUMP [extracellular] <-> dUMP [periplasm] | several | - | phoE [b0241] or ompF [b0929] or ompN [b1377] or ompC [b2215] | -
ethanolamine transport via diffusion (extracellular) | Ethanolamine [extracellular] <-> Ethanolamine [periplasm] | several | - | phoE [b0241] or ompF [b0929] or ompN [b1377] or ompC [b2215] | -
ethanesulfonate transport via diffusion (extracellular to periplasm) | ethanesulfonate [extracellular] <-> ethanesulfonate [periplasm] | several | - | phoE [b0241] or ompF [b0929] or ompN [b1377] or ompC [b2215] | -
ethanol transport via diffusion (extracellular to periplasm) | Ethanol [extracellular] <-> Ethanol [periplasm] | several | - | phoE [b0241] or ompF [b0929] or ompN [b1377] or ompC [b2215] | -
fructose 6-phosphate transport via diffusion (extracellular to periplasm) | D-Fructose 6-phosphate [extracellular] <-> D-Fructose 6-phosphate [periplasm] | several | - | phoE [b0241] or ompF [b0929] or ompN [b1377] or ompC [b2215] | -
formaldehyde transport via diffusion (extracellular to periplasm) | Formaldehyde [extracellular] <-> Formaldehyde [periplasm] | several | - | phoE [b0241] or ompF [b0929] or ompN [b1377] or ompC [b2215] | -
iron (II) transport via diffusion (extracellular to periplasm) | Fe2+ [extracellular] <-> Fe2+ [periplasm] | several | - | phoE [b0241] or ompF [b0929] or ompN [b1377] or ompC [b2215] | -
iron (III) transport via diffusion (extracellular to periplasm) | Fe3+ [extracellular] <-> Fe3+ [periplasm] | several | - | phoE [b0241] or ompF [b0929] or ompN [b1377] or ompC [b2215] | -
formate transport via diffusion (extracellular to periplasm) | Formate [extracellular] <-> Formate [periplasm] | several | - | phoE [b0241] or ompF [b0929] or ompN [b1377] or ompC [b2215] | -
fructoselysine transporter via diffusion (extracellular) | fructoselysine [extracellular] <-> fructoselysine [periplasm] | several | - | phoE [b0241] or ompF [b0929] or ompN [b1377] or ompC [b2215] | -
D-fructuronate transport via diffusion (extracellular) | D-Fructuronate [extracellular] <-> D-Fructuronate [periplasm] | several | - | phoE [b0241] or ompF [b0929] or ompN [b1377] or ompC [b2215] | -
D-fructose transport via diffusion (extracellular to periplasm) | D-Fructose [extracellular] <-> D-Fructose [periplasm] | several | - | phoE [b0241] or ompF [b0929] or ompN [b1377] or ompC [b2215] | -
L-fucose transport via diffusion (extracellular to periplasm) | L-Fucose [extracellular] <-> L-Fucose [periplasm] | several | - | phoE [b0241] or ompF [b0929] or ompN [b1377] or ompC [b2215] | -
Fumarate transport via diffusion (extracellular to periplasm) | Fumarate [extracellular] <-> Fumarate [periplasm] | several | - | phoE [b0241] or ompF [b0929] or ompN [b1377] or ompC [b2215] | -
Fusidic acid transport via diffusion (extracellular to periplasm) | fusidic acid [extracellular] <-> fusidic acid [periplasm] | several | - | ompN [b1377] or ompC [b2215] or ompF [b0929] or phoE [b0241] | -
D-glucose 1-phosphate transport via diffusion | D-Glucose 1-phosphate [extracellular] <-> D-Glucose 1-phosphate [periplasm] | several | - | phoE [b0241] or ompF [b0929] or ompN [b1377] or ompC [b2215] | -
glycero-3-phosphocholine transport via diffusion (extracellular to periplasm) | sn-Glycero-3-phosphocholine [extracellular] <-> sn-Glycero-3-phosphocholine [periplasm] | several | - | phoE [b0241] or ompF [b0929] or ompN [b1377] or ompC [b2215] | -
glycero-3-phosphoethanolamine transport via diffusion (extracellular to periplasm) | sn-Glycero-3-phosphoethanolamine [extracellular] <-> sn-Glycero-3-phosphoethanolamine [periplasm] | several | - | ompF [b0929] or ompN [b1377] or ompC [b2215] or phoE [b0241] | -
glycerophoglycerol transport via diffusion (extracellular to periplasm) | Glycerophosphoglycerol [extracellular] <-> Glycerophosphoglycerol [periplasm] | several | - | phoE [b0241] or ompF [b0929] or ompN [b1377] or ompC [b2215] | -
glycero-3-phospho-1-inositol transport via diffusion (extracellular to periplasm) | sn-Glycero-3-phospho-1-inositol [extracellular] <-> sn-Glycero-3-phospho-1-inositol [periplasm] | several | - | phoE [b0241] or ompF [b0929] or ompN [b1377] or ompC [b2215] | -
glycerophosphserine transport via diffusion (extracellular to periplasm) | Glycerophosphoserine [extracellular] <-> Glycerophosphoserine [periplasm] | several | - | phoE [b0241] or ompF [b0929] or ompN [b1377] or ompC [b2215] | -
glucose 6-phosphate transport via diffusion (extracellular to periplasm) | D-Glucose 6-phosphate [extracellular] <-> D-Glucose 6-phosphate [periplasm] | several | - | phoE [b0241] or ompF [b0929] or ompN [b1377] or ompC [b2215] | -
D-galactose 1-phosphate transport via diffusion (extracellular to periplasm) | alpha-D-Galactose 1-phosphate [extracellular] <-> alpha-D-Galactose 1-phosphate [periplasm] | several | - | phoE [b0241] or ompF [b0929] or ompN [b1377] or ompC [b2215] | -
beta D-galactose transport via diffusion (extracellular to periplasm) | beta D-Galactose [extracellular] <-> beta D-Galactose [periplasm] | several | - | phoE [b0241] or ompF [b0929] or ompN [b1377] or ompC [b2215] | -
L-galactonate transport via diffusion (extracellular to periplasm) | L-Galactonate [extracellular] <-> L-Galactonate [periplasm] | several | - | ompC [b2215] or ompN [b1377] or ompF [b0929] or phoE [b0241] | -
D-galactonate transport via diffusion (extracellular to periplasm) | D-Galactonate [extracellular] <-> D-Galactonate [periplasm] | several | - | phoE [b0241] or ompF [b0929] or ompN [b1377] or ompC [b2215] | -
D-galactarte transport via diffusion (extracellular to periplasm) | D-Galactarate [extracellular] <-> D-Galactarate [periplasm] | several | - | phoE [b0241] or ompF [b0929] or ompN [b1377] or ompC [b2215] | -
Galactitol transport via diffusion (extracellular to periplasm) | Galactitol [extracellular] <-> Galactitol [periplasm] | several | - | phoE [b0241] or ompF [b0929] or ompN [b1377] or ompC [b2215] | -
D-galacturonate transport via diffusion (extracellular to periplasm) | D-Galacturonate [extracellular] <-> D-Galacturonate [periplasm] | several | - | phoE [b0241] or ompF [b0929] or ompN [b1377] or ompC [b2215] | -
D-galactose transport via diffusion (extracellular to periplasm) | D-Galactose [extracellular] <-> D-Galactose [periplasm] | several | - | phoE [b0241] or ompF [b0929] or ompN [b1377] or ompC [b2215] | -
D-glucosamine 6-phosphate transport via diffusion (extracellular to periplasm) | D-Glucosamine 6-phosphate [extracellular] <-> D-Glucosamine 6-phosphate [periplasm] | several | - | phoE [b0241] or ompF [b0929] or ompN [b1377] or ompC [b2215] | -
D-glucosamine transport via diffusion (extracellular to periplasm) | D-Glucosamine [extracellular] <-> D-Glucosamine [periplasm] | several | - | phoE [b0241] or ompF [b0929] or ompN [b1377] or ompC [b2215] | -
gamma-butyrobetaine transport via diffusion (extracellular to periplasm) | gamma-butyrobetaine [extracellular] <-> gamma-butyrobetaine [periplasm] | several | - | phoE [b0241] or ompF [b0929] or ompN [b1377] or ompC [b2215] | -
GDP transport via diffusion (extracellular to periplasm) | GDP [extracellular] <-> GDP [periplasm] | several | - | ompN [b1377] or ompC [b2215] or ompF [b0929] or phoE [b0241] | -
D-gluconate transport via diffusion (extracellular to periplasm) | D-Gluconate [extracellular] <-> D-Gluconate [periplasm] | several | - | phoE [b0241] or ompF [b0929] or ompN [b1377] or ompC [b2215] | -
D-glucarate transport via diffusion (extracellular to periplasm) | D-Glucarate [extracellular] <-> D-Glucarate [periplasm] | several | - | phoE [b0241] or ompF [b0929] or ompN [b1377] or ompC [b2215] | -
D-glucuronate 1-phosphate transport via diffusion (extracellular to periplasm) | D-Glucuronate 1-phosphate [extracellular] <-> D-Glucuronate 1-phosphate [periplasm] | several | - | phoE [b0241] or ompF [b0929] or ompN [b1377] or ompC [b2215] | -
D-glucuronat transport via diffusion (extracellular to periplasm) | D-Glucuronate [extracellular] <-> D-Glucuronate [periplasm] | several | - | phoE [b0241] or ompF [b0929] or ompN [b1377] or ompC [b2215] | -
glucose transport via diffusion (extracellular to periplasm) | D-Glucose [extracellular] <-> D-Glucose [periplasm] | several | - | phoE [b0241] or ompF [b0929] or ompN [b1377] or ompC [b2215] | -
L-glutamine transport via diffusion (extracellular to periplasm) | L-Glutamine [extracellular] <-> L-Glutamine [periplasm] | several | - | phoE [b0241] or ompF [b0929] or ompN [b1377] or ompC [b2215] | -
L-glutamate transport via diffusion (extracellular to periplasm) | L-Glutamate [extracellular] <-> L-Glutamate [periplasm] | several | - | phoE [b0241] or ompF [b0929] or ompN [b1377] or ompC [b2215] | -
Glyceraldehyde transport via diffusion (extracellular to periplasm) | D-Glyceraldehyde [extracellular] <-> D-Glyceraldehyde [periplasm] | several | - | phoE [b0241] or ompF [b0929] or ompN [b1377] or ompC [b2215] | -
Glycine betaine transport via diffusion (extracellular to periplasm) | Glycine betaine [extracellular] <-> Glycine betaine [periplasm] | several | - | phoE [b0241] or ompF [b0929] or ompN [b1377] or ompC [b2215] | -
Glycerol-2-phosphate transport via diffusion (extracellular to periplasm) | Glycerol 2-phosphate [extracellular] <-> Glycerol 2-phosphate [periplasm] | several | - | ompC [b2215] or phoE [b0241] or ompF [b0929] or ompN [b1377] | -

Subsystem: Transport, Outer Membrane Porin